Arginine and proline metabolism in an organism or community that the file does not name
Subsystem of SRR9206431.asm1 (Gibbons-Lab/2021_microbiome_course_data), a genome-scale metabolic model of an organism or community that the file does not name. It holds 36 reactions and 19 genes.
The model file names no subsystems; reactions are grouped by the subsystem or pathway that their identifiers have in BiGG, VMH, KEGG or MetaCyc, so a group may be only a fragment of its pathway.

1. 4-aminobutyrate transaminase (ABTA), EC 2.6.1.19
   4-Aminobutanoate + 2-Oxoglutarate => L-Glutamate + Succinic semialdehyde  (cytosol)
   Genes: k141_64_18
   Rhea 23352, 23353; KEGG R01648; MetaNetX MNXR95186

2. Acetylornithine transaminase (ACOTA), EC 2.6.1.11
   N2-Acetyl-L-ornithine + 2-Oxoglutarate <=> N-Acetyl-L-glutamate 5-semialdehyde + L-Glutamate  (cytosol)
   Genes: k141_64_18
   Rhea 18049, 18050; KEGG R02283; MetaNetX MNXR95388

3. N-acetyl-g-glutamyl-phosphate reductase (AGPR), EC 1.2.1.38
   N-Acetyl-L-glutamate 5-semialdehyde + NADP+ + Phosphate <=> N-Acetyl-L-glutamyl 5-phosphate + H+ + NADPH  (cytosol)
   Genes: k141_64_17
   Rhea 21588, 21589; KEGG R03443; MetaNetX MNXR95530

4. N-acetylornithine deacetylase (NACODA)
   N-Acetyl-L-glutamate 5-semialdehyde + H2O => Acetate + L-Glutamate 5-semialdehyde  (cytosol)
   Genes: k141_47_8
   Rhea 30503, 30504; MetaNetX MNXR101860

5. L-glutamate 5-semialdehyde dehydratase (spontaneous) (G5SADs)
   L-Glutamate 5-semialdehyde => 1-Pyrroline-5-carboxylate + H2O + H+  (cytosol)
   Genes: none (spontaneous)
   Rhea 28234, 28235; KEGG R03314; MetaNetX MNXR99897

6. 1-pyrroline-5-carboxylate dehydrogenase (P5CD), EC 1.2.1.88, 1.5.1.12
   1-Pyrroline-5-carboxylate + 2 H2O + NAD+ => L-Glutamate + H+ + NADH  (cytosol)
   Genes: k141_113_101
   Rhea 16417, 16418; KEGG R00707; MetaNetX MNXR102301

7. Glutamate 5-kinase (GLU5K), EC 2.7.2.11
   ATP + L-Glutamate => ADP + L-Glutamate 5-phosphate  (cytosol)
   Genes: k141_64_38 or k141_64_39
   Rhea 14877, 14878; KEGG R00239; MetaNetX MNXR100277

8. Glutamate-5-semialdehyde dehydrogenase (G5SD), EC 1.2.1.41
   L-Glutamate 5-phosphate + H+ + NADPH => L-Glutamate 5-semialdehyde + NADP+ + Phosphate  (cytosol)
   Genes: k141_64_39
   Rhea 19541, 19542; KEGG R03313; MetaNetX MNXR99896

9. Ornithine transaminase (ORNTA), EC 2.6.1.13
   2-Oxoglutarate + Ornithine <=> L-Glutamate 5-semialdehyde + L-Glutamate  (cytosol)
   Genes: k141_64_18
   Rhea 25160, 25161; KEGG R00667; MetaNetX MNXR102220

10. Glutamate 5 semialdehyde dehydrogenase (G5SD2), EC 1.2.1.41
   L-Glutamate 5-phosphate + H+ + NADH => L-Glutamate 5-semialdehyde + NAD+ + Phosphate  (cytosol)
   Genes: k141_64_39
   MetaNetX MNXR99898

11. Pyrroline-5-carboxylate reductase (P5CR), EC 1.5.1.2
   1-Pyrroline-5-carboxylate + 2 H+ + NADPH => NADP+ + L-Proline  (cytosol)
   Genes: k141_64_19
   Rhea 14109, 14110; KEGG R01251; MetaNetX MNXR102302

12. Proline dehydrogenase (PROD2), EC 1.5.-.-, 1.5.99.8
   FAD + L-Proline => 1-Pyrroline-5-carboxylate + FADH2 + H+  (cytosol)
   Genes: k141_113_101
   Rhea 26124, 26125; KEGG R10507; MetaNetX MNXR103187

13. Pyrroline-5-carboxylate reductase(nadh) (P5CRx), EC 1.5.1.2, 1.5.99.8
   1-Pyrroline-5-carboxylate + 2 H+ + NADH => NAD+ + L-Proline  (cytosol)
   Genes: k141_64_19
   Rhea 14105, 14106; KEGG R01248; MetaNetX MNXR102303

14. Proline dehydrogenase (q8) (PROD3)
   L-Proline + Ubiquinone-8 => 1-Pyrroline-5-carboxylate + H+ + Ubiquinol-8  (cytosol)
   Genes: k141_113_101

15. Succinate-semialdehyde dehydrogenase (NAD) (SSALx), EC 1.2.1.16, 1.2.1.24
   H2O + NAD+ + Succinic semialdehyde => 2 H+ + NADH + Succinate  (cytosol)
   Genes: k141_113_101
   Rhea 13217, 13218; KEGG R00713; MetaNetX MNXR104540

16. Succinate-semialdehyde dehydrogenase (NADP) (SSALy), EC 1.2.1.16, 1.2.1.79
   H2O + NADP+ + Succinic semialdehyde => 2 H+ + NADPH + Succinate  (cytosol)
   Genes: k141_113_101
   Rhea 13213, 13214; KEGG R00714; MetaNetX MNXR104541

17. Acetylglutamate kinase (ACGK), EC 2.7.2.8
   N-Acetyl-L-glutamate + ATP => N-Acetyl-L-glutamyl 5-phosphate + ADP  (cytosol)
   Genes: k141_17_21
   Rhea 14629, 14630; KEGG R02649; MetaNetX MNXR95256

18. Acetylornithine deacetylase (ACODA), EC 3.5.1.14, 3.5.1.16
   N2-Acetyl-L-ornithine + H2O => Acetate + Ornithine  (cytosol)
   Genes: k141_47_8
   Rhea 15941, 15942; KEGG R00669; MetaNetX MNXR95377

19. Ornithine carbamoyltransferase (OCBT), EC 2.1.3.3
   Carbamoyl phosphate + Ornithine <=> L-Citrulline + H+ + Phosphate  (cytosol)
   Genes: k141_64_40
   Rhea 19513, 19514; KEGG R01398; MetaNetX MNXR102137

20. Argininosuccinate synthase (ARGSS), EC 6.3.4.5
   L-Aspartate + ATP + L-Citrulline => AMP + N(omega)-(L-Arginino)succinate + H+ + Diphosphate  (cytosol)
   Genes: k141_64_16 or k141_64_24
   Rhea 10932, 10933; KEGG R01954; MetaNetX MNXR138060

21. Argininosuccinate lyase (ARGSL), EC 4.3.2.1
   N(omega)-(L-Arginino)succinate <=> L-Arginine + Fumarate  (cytosol)
   Genes: k141_64_24
   Rhea 24020, 24021; KEGG R01086; MetaNetX MNXR138059

22. Arginine decarboxylase (ARGDC), EC 4.1.1.19
   L-Arginine + H+ => Agmatine + CO2  (cytosol)
   Genes: k141_17_22
   Rhea 17641, 17642; KEGG R00566; MetaNetX MNXR95940

23. L Arginine pyruvate transaminase (ARUH), EC 2.6.1.84
   L-Arginine + Pyruvate <=> 2-Oxoarginine + L-Alanine  (cytosol)
   Genes: k141_106_75
   Rhea 13833, 13834; KEGG R08197; MetaNetX MNXR96038

24. Aminopeptidase (pro-gly) (AMPTASEPG)
   H2O + L-Prolinylglycine => Glycine + L-Proline  (cytosol)
   Genes: k141_20_2 or k141_59_101
   Rhea 28799, 28800; MetaNetX MNXR95829

25. Arginine decarboxylase (ARGDCpp), EC 4.1.1.19
   L-Arginine + H+ => Agmatine + CO2  (periplasm)
   Genes: k141_17_22
   Rhea 17641, 17642; KEGG R00566; MetaNetX MNXR95940

26. Carbamoyl-phosphate synthase (glutamine-hydrolysing) (CBPS), EC 6.3.5.5
   2 ATP + L-Glutamine + H2O + Bicarbonate => 2 ADP + Carbamoyl phosphate + L-Glutamate + 2 H+ + Phosphate  (cytosol)
   Genes: k141_12_81 or k141_12_82 or (k141_12_81 and k141_12_82) or (k141_12_81 and k141_22_29)
   Rhea 18633, 18634; KEGG R00575; MetaNetX MNXR96485

27. 5-methylthioribose kinase (MTRK), EC 2.7.1.100
   5-Methylthio-D-ribose + ATP => 5-Methylthio-5-deoxy-D-ribose 1-phosphate + ADP + H+  (cytosol)
   Rhea 22312, 22313; KEGG R04143; MetaNetX MNXR101760

28. 5-methylthioribose-1-phosphate isomerase (MTRI), EC 5.3.1.23
   5-Methylthio-5-deoxy-D-ribose 1-phosphate <=> 5-Methylthio-5-deoxy-D-ribulose 1-phosphate  (cytosol)
   Rhea 19989, 19990; KEGG R04420; MetaNetX MNXR101759

29. 5-Methylthio-5-deoxy-D-ribulose 1-phosphate dehydratase (MDRPD), EC 4.2.1.109
   5-Methylthio-5-deoxy-D-ribulose 1-phosphate => 2,3-diketo-5-methylthio-1-phosphopentane + H2O  (cytosol)
   Rhea 15549, 15550; KEGG R07392; MetaNetX MNXR125830

30. Putrescine Transaminase (PTRCTA), EC 2.6.1.29, 2.6.1.82
   2-Oxoglutarate + Putrescine => 4-Aminobutanal + L-Glutamate  (cytosol)
   Genes: k141_64_18
   Rhea 23816, 23817; KEGG R01155; MetaNetX MNXR103337

31. L erythro 4 Hydroxyglutamate2 oxoglutarate aminotransferase (EHGLAT), EC 2.6.1.23
   2-Oxoglutarate + L erythro 4 Hydroxyglutamate => 4 Hydroxy 2 oxoglutarate + L-Glutamate  (cytosol)
   Genes: k141_106_75 or k141_108_23
   MetaNetX MNXR97908

32. L hydroxyproline reductase  NAD (HPROa), EC 1.5.1.12, 1.5.1.2
   L 1 Pyrroline 3 hydroxy 5 carboxylate + 2 H+ + NADH => Trans 4 Hydroxy L proline + NAD+  (cytosol)
   Genes: k141_64_19
   KEGG R03291; MetaNetX MNXR100698

33. L hydroxyproline reductase  NADP (HPROb), EC 1.5.1.12, 1.5.1.2
   L 1 Pyrroline 3 hydroxy 5 carboxylate + 2 H+ + NADPH <=> Trans 4 Hydroxy L proline + NADP+  (cytosol)
   Genes: k141_64_19
   KEGG R03293; MetaNetX MNXR100699

34. Trans-4-Hydroxy-L-proline:NAD+ 5-oxidoreductase Arginine and proline metabolism EC:1.5.1.2 (HPROx), EC 1.5.1.12
   Trans 4 Hydroxy L proline + NAD+ <=> L 1 Pyrroline 3 hydroxy 5 carboxylate + 2 H+ + NADH  (cytosol)
   Genes: k141_113_101
   KEGG R03291; MetaNetX MNXR100698

35. L-1-pyrroline-3-hydroxy-5-carboxylate dehydrogenase (PHCD), EC 1.2.1.88, 1.5.1.12
   L 1 Pyrroline 3 hydroxy 5 carboxylate + 2 H2O + NAD+ => L erythro 4 Hydroxyglutamate + H+ + NADH  (cytosol)
   Genes: k141_113_101
   Rhea 31155, 31156; KEGG R04444; MetaNetX MNXR102616

36. PY5CDHE
   L 1 Pyrroline 3 hydroxy 5 carboxylate + 2 H2O + NADP+ => L erythro 4 Hydroxyglutamate + H+ + NADPH  (cytosol)
   Genes: k141_113_101